Escherichia_7 (cgj-tang/MAMBO_MCMC_run): Reactions with no subsystem (part 1 of 3)
Organism: Escherichia coli B088
429 reactions and 296 genes.

1. N-Acyl-L-aspartate amidohydrolase, EC 3.5.1.15
   H2O + N-Acyl-L-aspartate <-> L-Aspartate + Carboxylic acid  (cytosol_0)
   Genes: fig|550672.3.peg.2620

2. aminopeptidase, EC 3.4.13.18
   H2O + gly-asp-L <-> Glycine + L-Aspartate  (cytosol_0)
   Genes: (fig|550672.3.peg.4438) or (fig|550672.3.peg.4608) or (fig|550672.3.peg.2119) or (fig|550672.3.peg.1210) or ((fig|550672.3.peg.4639) or (fig|550672.3.peg.1100)) or (fig|550672.3.peg.2252) or ((fig|550672.3.peg.4639) or (fig|550672.3.peg.1100))

3. Gly-Phe aminopeptidase, EC 3.4.11.2
   H2O + Gly-Phe <-> Glycine + L-Phenylalanine  (cytosol_0)
   Genes: (fig|550672.3.peg.4438) or (fig|550672.3.peg.4608) or (fig|550672.3.peg.2119) or (fig|550672.3.peg.1210) or ((fig|550672.3.peg.1100) or (fig|550672.3.peg.4639)) or (fig|550672.3.peg.2252) or ((fig|550672.3.peg.1100) or (fig|550672.3.peg.4639))

4. aminopeptidase, EC 3.4.13.18
   H2O + L-alanylglycine <-> Glycine + L-Alanine  (cytosol_0)
   Genes: (fig|550672.3.peg.4438) or (fig|550672.3.peg.4608) or (fig|550672.3.peg.2119) or (fig|550672.3.peg.1210) or ((fig|550672.3.peg.4639) or (fig|550672.3.peg.1100)) or (fig|550672.3.peg.2252) or ((fig|550672.3.peg.4639) or (fig|550672.3.peg.1100))

5. Gly-Try aminopeptidase, EC 3.4.11.2
   H2O + Gly-Tyr <-> Glycine + L-Tyrosine  (cytosol_0)
   Genes: (fig|550672.3.peg.4438) or (fig|550672.3.peg.4608) or (fig|550672.3.peg.2119) or (fig|550672.3.peg.1210) or ((fig|550672.3.peg.4639) or (fig|550672.3.peg.1100)) or (fig|550672.3.peg.2252) or ((fig|550672.3.peg.1100) or (fig|550672.3.peg.4639))

6. aminopeptidase, EC 3.4.13.18
   H2O + Gly-Gln <-> Glycine + L-Glutamine  (cytosol_0)
   Genes: (fig|550672.3.peg.4438) or (fig|550672.3.peg.4608) or (fig|550672.3.peg.2119) or (fig|550672.3.peg.1210) or ((fig|550672.3.peg.4639) or (fig|550672.3.peg.1100)) or (fig|550672.3.peg.2252) or ((fig|550672.3.peg.1100) or (fig|550672.3.peg.4639))

7. Gly-Cys aminopeptidase, EC 3.4.11.2
   H2O + Gly-Cys <-> Glycine + L-Cysteine  (cytosol_0)
   Genes: (fig|550672.3.peg.4438) or (fig|550672.3.peg.4608) or (fig|550672.3.peg.2119) or (fig|550672.3.peg.1210) or ((fig|550672.3.peg.4639) or (fig|550672.3.peg.1100)) or (fig|550672.3.peg.2252) or ((fig|550672.3.peg.4639) or (fig|550672.3.peg.1100))

8. methionyl aminopeptidase
   H2O + gly-glu-L <-> L-Glutamate + Glycine  (cytosol_0)
   Genes: (fig|550672.3.peg.4438) or (fig|550672.3.peg.4608) or (fig|550672.3.peg.2119) or (fig|550672.3.peg.1210) or ((fig|550672.3.peg.4639) or (fig|550672.3.peg.1100)) or (fig|550672.3.peg.2252) or ((fig|550672.3.peg.1100) or (fig|550672.3.peg.4639))

9. 10-Formyltetrahydrofolate:L-glutamate ligase (ADP-forming), EC 6.3.2.12, 6.3.2.17
   ATP + L-Glutamate + 10-Formyltetrahydrofolate -> ADP + Phosphate + H+ + 10-Formyl-THF-L-glutamate  (cytosol_0)
   Genes: (fig|550672.3.peg.2030) and (fig|550672.3.peg.2030)

10. methionyl aminopeptidase
   H2O + ala-L-glu-L <-> L-Glutamate + L-Alanine  (cytosol_0)
   Genes: (fig|550672.3.peg.4438) or (fig|550672.3.peg.4608) or (fig|550672.3.peg.2119) or (fig|550672.3.peg.1210) or ((fig|550672.3.peg.4639) or (fig|550672.3.peg.1100)) or (fig|550672.3.peg.2252) or ((fig|550672.3.peg.4639) or (fig|550672.3.peg.1100))

11. 4-Hydroxy-L-glutamate:2-oxoglutarate aminotransferase, EC 2.6.1.23
   2-Oxoglutarate + 4-Hydroxy-L-glutamate <-> L-Glutamate + 4-Hydroxy-2-oxoglutarate  (cytosol_0)
   Genes: fig|550672.3.peg.1206

12. gamma glutamyltranspeptidase family protein, EC 2.3.2.2
   L-Glutamate + H+ + L-3-Cyanoalanine -> H2O + CO2 + gamma-Glutamyl-3-aminopropiononitrile  (cytosol_0)
   Genes: fig|550672.3.peg.3491

13. ATP:L-glutamate 1-phosphotransferase, EC 2.7.2.13
   ATP + L-Glutamate + H+ <-> ADP + L-Glutamyl 1-phosphate  (cytosol_0)
   Genes: fig|550672.3.peg.3143

14. GramNegativeBiomass auto biomass
   35.5403 H2O + 40.1102 ATP + 0.00309647 NAD + 0.00309647 NADP + 0.00309647 CoA + 0.00309647 FAD + 0.00309647 Pyridoxal phosphate + 0.00309647 S-Adenosyl-L-methionine + 0.219088 L-Glutamate + 0.00309647 Heme + 0.00309647 Mn2+ + 0.50987 Glycine + 0.00309647 Zn2+ + 0.427934 L-Alanine + 0.135407 GTP + 0.285438 L-Lysine + 0.200831 L-Aspartate + 0.00309647 GSH + 0.00309647 Sulfate + 0.246697 L-Arginine + 0.0841036 CTP + 0.219088 L-Glutamine + 0.179456 L-Serine + 0.00309647 TPP + 0.00309647 Cu2+ + 0.127801 L-Methionine + 0.0908319 UTP + 0.00309647 Ca2+ + 0.0472019 L-Tryptophan + 0.154519 L-Phenylalanine + 0.120677 L-Tyrosine + 0.0761465 L-Cysteine + 0.00309647 Tetrahydrofolate + 0.00309647 Cl- + 0.375389 L-Leucine + 0.0158604 dATP + 0.00309647 Putrescine + 0.0792636 L-Histidine + 0.184355 L-Proline + 0.200831 L-Asparagine + 0.00309647 Co2+ + 0.352233 L-Valine + 0.211073 L-Threonine + 0.00309647 Calomide + 0.00309647 10-Formyltetrahydrofolate + 0.00309647 K+ + 0.00309647 Riboflavin + 0.0161808 dGTP + 0.00309647 Mg + 0.00309647 Spermidine + 0.241799 L-Isoleucine + 0.00309647 5-Methyltetrahydrofolate + 0.0161808 dCTP + 0.0158604 TTP + 0.00309647 Siroheme + 0.0250106 Bactoprenyl diphosphate + 0.00309647 Fe2+ + 0.00309647 fe3 + 0.00309647 ACP + 0.00309647 2-Demethylmenaquinone 8 + 0.0250106 core oligosaccharide lipid A + 0.00309647 Menaquinone 8 + 0.010648 phosphatidylethanolamine dioctadecanoyl + 0.010648 Phosphatidylglycerol dioctadecanoyl + 0.00309647 Ubiquinone-8 + 0.0250106 Peptidoglycan polymer (n subunits) + 0.010648 Diisoheptadecanoylphosphatidylethanolamine + 0.010648 Dianteisoheptadecanoylphosphatidylethanolamine + 0.010648 Diisoheptadecanoylphosphatidylglycerol + 0.010648 Dianteisoheptadecanoylphosphatidylglycerol + 0.010648 Stearoylcardiolipin (B. subtilis) + 0.010648 Isoheptadecanoylcardiolipin (B. subtilis) + 0.010648 Anteisoheptadecanoylcardiolipin (B. subtilis) + Protein biosynthesis + DNA replication + RNA transcription -> 40 ADP + 39.9969 Phosphate + 0.4846 PPi + 40 H+ + 0.00309647 Dimethylbenzimidazole + 0.00309647 Cobinamide + Biomass + 0.00309647 apo-ACP + 0.0250106 Peptidoglycan polymer (n-1 subunits)  (cytosol_0)

15. Peptidoglycan subunit synthesis
   Undecaprenyl-diphospho-N-acetylmuramoyl--N-acetylglucosamine-L-ala-D-glu-meso-2-6-diaminopimeloyl-D-ala-D-ala + Peptidoglycan polymer (n-1 subunits) <-> Bactoprenyl diphosphate + Peptidoglycan polymer (n subunits)  (cytosol_0)
   Genes: (fig|550672.3.peg.4420) or (fig|550672.3.peg.3437)

16. methionyl aminopeptidase
   H2O + ala-L-Thr-L <-> L-Alanine + L-Threonine  (cytosol_0)
   Genes: (fig|550672.3.peg.4438) or (fig|550672.3.peg.4608) or (fig|550672.3.peg.2119) or (fig|550672.3.peg.1210) or ((fig|550672.3.peg.1100) or (fig|550672.3.peg.4639)) or (fig|550672.3.peg.2252) or ((fig|550672.3.peg.4639) or (fig|550672.3.peg.1100))

17. aminopeptidase, EC 3.4.13.18
   H2O + Ala-Gln <-> L-Alanine + L-Glutamine  (cytosol_0)
   Genes: (fig|550672.3.peg.4438) or (fig|550672.3.peg.4608) or (fig|550672.3.peg.2119) or (fig|550672.3.peg.1210) or ((fig|550672.3.peg.1100) or (fig|550672.3.peg.4639)) or (fig|550672.3.peg.2252) or ((fig|550672.3.peg.1100) or (fig|550672.3.peg.4639))

18. aminopeptidase, EC 3.4.13.18
   H2O + ala-L-asp-L <-> L-Alanine + L-Aspartate  (cytosol_0)
   Genes: (fig|550672.3.peg.4438) or (fig|550672.3.peg.4608) or (fig|550672.3.peg.2119) or (fig|550672.3.peg.1210) or ((fig|550672.3.peg.1100) or (fig|550672.3.peg.4639)) or (fig|550672.3.peg.2252) or ((fig|550672.3.peg.1100) or (fig|550672.3.peg.4639))

19. aminopeptidase, EC 3.4.13.18
   H2O + Ala-His <-> L-Alanine + L-Histidine  (cytosol_0)
   Genes: (fig|550672.3.peg.4438) or (fig|550672.3.peg.4608) or (fig|550672.3.peg.2119) or (fig|550672.3.peg.1210) or ((fig|550672.3.peg.1100) or (fig|550672.3.peg.4639)) or (fig|550672.3.peg.2252) or ((fig|550672.3.peg.4639) or (fig|550672.3.peg.1100))

20. methionyl aminopeptidase
   H2O + H+ + met-L-ala-L <-> L-Alanine + L-Methionine  (cytosol_0)
   Genes: (fig|550672.3.peg.4438) or (fig|550672.3.peg.4608) or (fig|550672.3.peg.2119) or (fig|550672.3.peg.1210) or ((fig|550672.3.peg.1100) or (fig|550672.3.peg.4639)) or (fig|550672.3.peg.2252) or ((fig|550672.3.peg.4639) or (fig|550672.3.peg.1100))

21. aminopeptidase, EC 3.4.13.18
   H2O + Gly-Met <-> Glycine + L-Methionine  (cytosol_0)
   Genes: (fig|550672.3.peg.4438) or (fig|550672.3.peg.4608) or (fig|550672.3.peg.2119) or (fig|550672.3.peg.1210) or ((fig|550672.3.peg.1100) or (fig|550672.3.peg.4639)) or (fig|550672.3.peg.2252) or ((fig|550672.3.peg.1100) or (fig|550672.3.peg.4639))

22. Gly-Leu aminopeptidase, EC 3.4.11.2
   H2O + Gly-Leu <-> Glycine + L-Leucine  (cytosol_0)
   Genes: (fig|550672.3.peg.4438) or (fig|550672.3.peg.4608) or (fig|550672.3.peg.2119) or (fig|550672.3.peg.1210) or ((fig|550672.3.peg.4639) or (fig|550672.3.peg.1100)) or (fig|550672.3.peg.2252) or ((fig|550672.3.peg.4639) or (fig|550672.3.peg.1100))

23. Glycodeoxycholate amidohydrolase, EC 3.5.1.24
   H2O + Glycodeoxycholate <-> Glycine + Deoxycholate  (cytosol_0)
   Genes: (fig|550672.3.peg.3035) or (fig|550672.3.peg.2161) or (fig|550672.3.peg.4519) or (fig|550672.3.peg.1142)

24. methionyl aminopeptidase
   H2O + gly-asn-L <-> Glycine + L-Asparagine  (cytosol_0)
   Genes: (fig|550672.3.peg.4438) or (fig|550672.3.peg.4608) or (fig|550672.3.peg.2119) or (fig|550672.3.peg.1210) or ((fig|550672.3.peg.1100) or (fig|550672.3.peg.4639)) or (fig|550672.3.peg.2252) or ((fig|550672.3.peg.4639) or (fig|550672.3.peg.1100))

25. L-Aspartate:ammonia ligase (ADP-forming), EC 6.3.1.4
   ATP + NH3 + L-Aspartate <-> ADP + Phosphate + H+ + L-Asparagine  (cytosol_0)
   Genes: fig|550672.3.peg.3237

26. Taurodeoxycholate amidohydrolase, EC 3.5.1.24
   H2O + Taurodeoxycholate <-> Taurine + Deoxycholate  (cytosol_0)
   Genes: (fig|550672.3.peg.4519) or (fig|550672.3.peg.1142) or (fig|550672.3.peg.3035) or (fig|550672.3.peg.2161)

27. FMN-dependent monooxygenase (taurine), EC 1.14.14.5
   O2 + Taurine + FMNH2 -> H2O + FMN + H+ + Sulfite + Aminoacetaldehyde  (cytosol_0)
   Genes: fig|550672.3.peg.1213

28. L-Histidinol:NAD+ oxidoreductase, EC 1.1.1.23
   H2O + 2 NAD + L-Histidinol <-> 2 NADH + 3 H+ + L-Histidine  (cytosol_0)
   Genes: fig|550672.3.peg.1742

29. thiazole phosphate synthesis
   ATP + L-Tyrosine + L-Cysteine + 1-deoxy-D-xylulose5-phosphate -> H2O + CO2 + PPi + AMP + L-Alanine + 2 H+ + 4-Methyl-5--2-phosphoethyl-thiazole + 4-Hydroxy-benzylalcohol  (cytosol_0)
   Genes: unknown genes and (fig|550672.3.peg.4067)

30. O-Succinyl-L-homoserine succinate-lyase (adding cysteine), EC 2.5.1.48
   Succinate + H+ + Cystathionine <-> L-Cysteine + O-Succinyl-L-homoserine  (cytosol_0)
   Genes: fig|550672.3.peg.4022

31. O-Acylcarnitine acylhydrolase, EC 3.1.1.28
   H2O + O-Acylcarnitine <-> Carboxylic acid + H+ + Carnitine  (cytosol_0)
   Genes: fig|550672.3.peg.1004

32. rxn07056, EC 3.5.1.1, 3.5.1.12, 3.5.1.19
   H2O + Amide <-> NH3 + Carboxylic acid  (cytosol_0)
   Genes: fig|550672.3.peg.4041

33. FACOAL160(ISO), EC 6.2.1.3
   ATP + CoA + fa6 -> PPi + AMP + fa6coa  (cytosol_0)
   Genes: fig|550672.3.peg.1535

34. isohexadecanoyl-glycerol-3-phosphate O-acyltransferase, EC 2.3.1.15
   Glycerol-3-phosphate + fa6coa -> CoA + 1-isohexadecanoyl-sn-glycerol 3-phosphate  (cytosol_0)
   Genes: fig|550672.3.peg.4122

35. 14-methyl-pentadecanoyl-ACP:[acyl-carrier-protein] transferase, EC 2.3.1.0
   CoA + 2 H+ + 14-methyl-pentadecanoyl-ACP <-> fa6coa + ACP  (cytosol_0)
   Genes: fig|550672.3.peg.1370

36. Acyl carrier protein acetyltransferase
   CoA + Myristoyl-ACP <-> Myristoyl-CoA + ACP  (cytosol_0)
   Genes: fig|550672.3.peg.1370

37. myristoyl-glycerol-3-phosphate O-acyltransferase, EC 2.3.1.15
   Glycerol-3-phosphate + Myristoyl-CoA -> CoA + 1-tetradecanoyl-sn-glycerol 3-phosphate  (cytosol_0)
   Genes: fig|550672.3.peg.4122

38. Lysophospholipase L1 (2-acylglycerophosphotidate, n-C14:0) (periplasm), EC 3.1.1.5
   H2O + 1-tetradecanoyl-sn-glycerol 3-phosphate <-> H+ + Glycerol-3-phosphate + Myristic acid  (cytosol_0)
   Genes: fig|550672.3.peg.3899

39. isopentadecanoyl-CDPdiacylglycerol:sn-glycerol-3-phosphate 3-phosphatidyltransferase, EC 2.7.8.5
   Glycerol-3-phosphate + CDP-1,2-diisopentadecanoylglycerol <-> CMP + Diisopentadecanoylphosphatidylglycerophosphate  (cytosol_0)
   Genes: (fig|550672.3.peg.1653) or (fig|550672.3.peg.903)

40. isopentadecanoyl-Phosphatidylglycerophosphate phosphohydrolase, EC 3.1.3.27
   H2O + Diisopentadecanoylphosphatidylglycerophosphate -> Phosphate + H+ + Diisopentadecanoylphosphatidylglycerol  (cytosol_0)
   Genes: (fig|550672.3.peg.435) or (fig|550672.3.peg.759)

41. isopentadecanoyl-cardiolipin synthase
   2 Diisopentadecanoylphosphatidylglycerol <-> Glycerol + Isopentadecanoylcardiolipin (B. subtilis)  (cytosol_0)
   Genes: (fig|550672.3.peg.684) or (fig|550672.3.peg.1026)

42. stearoyl-cardiolipin synthase
   2 Phosphatidylglycerol dioctadecanoyl <-> Glycerol + Stearoylcardiolipin (B. subtilis)  (cytosol_0)
   Genes: (fig|550672.3.peg.684) or (fig|550672.3.peg.1026)

43. isoheptadecanoyl-cardiolipin synthase
   2 Diisoheptadecanoylphosphatidylglycerol <-> Glycerol + Isoheptadecanoylcardiolipin (B. subtilis)  (cytosol_0)
   Genes: (fig|550672.3.peg.684) or (fig|550672.3.peg.1026)

44. anteisoheptadecanoyl-cardiolipin synthase
   2 Dianteisoheptadecanoylphosphatidylglycerol <-> Glycerol + Anteisoheptadecanoylcardiolipin (B. subtilis)  (cytosol_0)
   Genes: (fig|550672.3.peg.1026) or (fig|550672.3.peg.684)

45. myristoyl-cardiolipin synthase
   2 Phosphatidylglycerol ditetradecanoyl <-> Glycerol + Myristoylcardiolipin (B. subtilis)  (cytosol_0)
   Genes: (fig|550672.3.peg.1026) or (fig|550672.3.peg.684)

46. isohexadecanoyl-cardiolipin synthase
   2 Diisohexadecanoylphosphatidylglycerol <-> Glycerol + Isohexadecanoylcardiolipin (B. subtilis)  (cytosol_0)
   Genes: (fig|550672.3.peg.1026) or (fig|550672.3.peg.684)

47. palmitoyl-cardiolipin synthase
   2 Phosphatidylglycerol dihexadecanoyl <-> Glycerol + Palmitoylcardiolipin (B. subtilis)  (cytosol_0)
   Genes: (fig|550672.3.peg.684) or (fig|550672.3.peg.1026)

48. isotetradecanoyl-cardiolipin synthase
   2 Diisotetradecanoylphosphatidylglycerol <-> Glycerol + Isotetradecanoylcardiolipin (B. subtilis)  (cytosol_0)
   Genes: (fig|550672.3.peg.1026) or (fig|550672.3.peg.684)

49. anteisopentadecanoyl-cardiolipin synthase
   2 Dianteisopentadecanoylphosphatidylglycerol <-> Glycerol + Anteisopentadecanoylcardiolipin (B. subtilis)  (cytosol_0)
   Genes: (fig|550672.3.peg.1026) or (fig|550672.3.peg.684)

50. anteisopentadecanoyl-glycerol-3-phosphate O-acyltransferase, EC 2.3.1.15
   Glycerol-3-phosphate + fa4coa -> CoA + 1-anteisopentadecanoyl-sn-glycerol 3-phosphate  (cytosol_0)
   Genes: fig|550672.3.peg.4122

51. isoheptadecanoyl-glycerol-3-phosphate O-acyltransferase, EC 2.3.1.15
   Glycerol-3-phosphate + fa11coa -> CoA + 1-isoheptadecanoyl-sn-glycerol 3-phosphate  (cytosol_0)
   Genes: fig|550672.3.peg.4122

52. isoheptadecanoyl-1-acylglycerol-3-phosphate O-acyltransferase, EC 2.3.1.51
   fa11coa + 1-isoheptadecanoyl-sn-glycerol 3-phosphate -> CoA + H+ + 1,2-diisoheptadecanoyl-sn-glycerol 3-phosphate  (cytosol_0)
   Genes: unknown gene

53. isoheptadecanoyl-Diacylglycerol kinase, EC 2.7.1.107
   ATP + 1,2-Diisoheptadecanoyl-sn-glycerol <-> ADP + 1,2-diisoheptadecanoyl-sn-glycerol 3-phosphate  (cytosol_0)
   Genes: fig|550672.3.peg.4123

54. isoheptadecanoyl-phosphatidate cytidylyltransferase, EC 2.7.7.41
   CTP + 1,2-diisoheptadecanoyl-sn-glycerol 3-phosphate <-> PPi + H+ + CDP-1,2-diisoheptadecanoylglycerol  (cytosol_0)
   Genes: (fig|550672.3.peg.904) or (fig|550672.3.peg.4446)

55. isoheptadecanoyl-CDPdiacylglycerol-serine O-phosphatidyltransferase, EC 2.7.8.8
   L-Serine + CDP-1,2-diisoheptadecanoylglycerol -> CMP + 2 H+ + Diisoheptadecanoylphosphatidylserine  (cytosol_0)
   Genes: fig|550672.3.peg.2321

56. isoheptadecanoyl-phosphatidylserine decarboxylase, EC 4.1.1.65
   2 H+ + Diisoheptadecanoylphosphatidylserine <-> CO2 + Diisoheptadecanoylphosphatidylethanolamine  (cytosol_0)
   Genes: fig|550672.3.peg.4512

57. isoheptadecanoyl-CDPdiacylglycerol:sn-glycerol-3-phosphate 3-phosphatidyltransferase, EC 2.7.8.5
   Glycerol-3-phosphate + CDP-1,2-diisoheptadecanoylglycerol <-> CMP + Diisoheptadecanoylphosphatidylglycerophosphate  (cytosol_0)
   Genes: (fig|550672.3.peg.903) or (fig|550672.3.peg.1653)

58. isoheptadecanoyl-Phosphatidylglycerophosphate phosphohydrolase, EC 3.1.3.27
   H2O + Diisoheptadecanoylphosphatidylglycerophosphate -> Phosphate + H+ + Diisoheptadecanoylphosphatidylglycerol  (cytosol_0)
   Genes: (fig|550672.3.peg.435) or (fig|550672.3.peg.759)

59. Lysophospholipase L2 (2-acylglycerophosphotidate, n-C12:0), EC 3.1.1.5
   H2O + 2-dodecanoyl-sn-glycerol 3-phosphate <-> 2 H+ + Glycerol-3-phosphate + ddca  (cytosol_0)
   Genes: fig|550672.3.peg.3899

60. Lysophospholipase L1 (2-acylglycerophosphotidate, n-C12:0) (periplasm), EC 3.1.1.5
   H2O + 1-dodecanoyl-sn-glycerol 3-phosphate <-> H+ + Glycerol-3-phosphate + ddca  (cytosol_0)
   Genes: fig|550672.3.peg.3899

61. Lysophospholipase L2 (2-acylglycerophosphotidate, n-C18:1), EC 3.1.1.5
   H2O + 2-octadec-11-enoyl-sn-glycerol 3-phosphate <-> 2 H+ + Glycerol-3-phosphate + octadecenoate  (cytosol_0)
   Genes: fig|550672.3.peg.3899

62. Lysophospholipase L1 (2-acylglycerophosphotidate, n-C18:1) (periplasm), EC 3.1.1.5
   H2O + 1-octadec-11-enoyl-sn-glycerol 3-phosphate <-> 2 H+ + Glycerol-3-phosphate + octadecenoate  (cytosol_0)
   Genes: fig|550672.3.peg.3899

63. anteisopentadecanoyl-CDPdiacylglycerol:sn-glycerol-3-phosphate 3-phosphatidyltransferase, EC 2.7.8.5
   Glycerol-3-phosphate + CDP-1,2-dianteisopentadecanoylglycerol <-> CMP + Dianteisopentadecanoylphosphatidylglycerophosphate  (cytosol_0)
   Genes: (fig|550672.3.peg.1653) or (fig|550672.3.peg.903)

64. anteisopentadecanoyl-Phosphatidylglycerophosphate phosphohydrolase, EC 3.1.3.27
   H2O + Dianteisopentadecanoylphosphatidylglycerophosphate -> Phosphate + H+ + Dianteisopentadecanoylphosphatidylglycerol  (cytosol_0)
   Genes: (fig|550672.3.peg.435) or (fig|550672.3.peg.759)

65. Lysophospholipase L1 (2-acylglycerophosphotidate, n-C16:0) (periplasm), EC 3.1.1.5
   H2O + 1-hexadecanoyl-sn-glycerol 3-phosphate <-> 2 H+ + Glycerol-3-phosphate + Palmitate  (cytosol_0)
   Genes: fig|550672.3.peg.3899

66. glycerol-3-phosphate acyltransferase (C18:0), EC 2.3.1.15
   H+ + Glycerol-3-phosphate + Octadecanoyl-ACP -> ACP + 1-octadecanoyl-sn-glycerol 3-phosphate  (cytosol_0)
   Genes: fig|550672.3.peg.4122

67. stearyl-ACP:[acyl-carrier-protein] transferase, EC 2.3.1.3
   CoA + H+ + Octodecanoyl-ACP <-> strcoa + ACP  (cytosol_0)
   Genes: fig|550672.3.peg.1370

68. 13-methyl-tetra-decanoyl-ACP:[acyl-carrier-protein] transferase, EC 2.3.1.0
   CoA + 2 H+ + 13-methyl-tetra-decanoyl-ACP <-> fa3coa + ACP  (cytosol_0)
   Genes: fig|550672.3.peg.1370

69. isopentadecanoyl-glycerol-3-phosphate O-acyltransferase, EC 2.3.1.15
   Glycerol-3-phosphate + fa3coa -> CoA + 1-isopentadecanoyl-sn-glycerol 3-phosphate  (cytosol_0)
   Genes: fig|550672.3.peg.4122

70. 2-methylbutanoyl-CoA:[acyl-carrier-protein] transferase, EC 2.3.1.0
   2-Methylbutyryl-CoA + ACP <-> CoA + H+ + 2-methylbutyryl-ACP  (cytosol_0)
   Genes: fig|550672.3.peg.1370

71. 4-methyl-3-oxo-hexanoyl-ACP:malonyl-[acyl-carrier-protein] C-acyltransferase (decarboxylating), EC 2.3.1.0
   Malonyl-acyl-carrierprotein- + 2-methylbutyryl-ACP -> CO2 + ACP + 4-methyl-3-oxo-hexanoyl-ACP  (cytosol_0)
   Genes: (fig|550672.3.peg.1369) and (fig|550672.3.peg.1373)

72. 2-methylpropionyl-CoA:[acyl-carrier-protein] transferase, EC 2.3.1.0
   Isobutyryl-CoA + ACP <-> CoA + H+ + isobutyryl-ACP  (cytosol_0)
   Genes: fig|550672.3.peg.1370

73. 2-methylpropionyl-ACP:malonyl-[acyl-carrier-protein] C-acyltransferase (decarboxylating), EC 2.3.1.0
   Malonyl-acyl-carrierprotein- + isobutyryl-ACP -> CO2 + ACP + 4-methyl-3-oxo-pentanoyl-ACP  (cytosol_0)
   Genes: (fig|550672.3.peg.1369) and (fig|550672.3.peg.1373)

74. 14-methyl-hexa-decanoyl-ACP:[acyl-carrier-protein] transferase, EC 2.3.1.0
   CoA + 2 H+ + 14-methyl-hexa-decanoyl-ACP <-> fa12coa + ACP  (cytosol_0)
   Genes: fig|550672.3.peg.1370

75. anteisoheptadecanoyl-glycerol-3-phosphate O-acyltransferase, EC 2.3.1.15
   Glycerol-3-phosphate + fa12coa -> CoA + 1-anteisoheptadecanoyl-sn-glycerol 3-phosphate  (cytosol_0)
   Genes: fig|550672.3.peg.4122

76. anteisoheptadecanoyl-1-acylglycerol-3-phosphate O-acyltransferase, EC 2.3.1.51
   fa12coa + 1-anteisoheptadecanoyl-sn-glycerol 3-phosphate -> CoA + H+ + 1,2-dianteisoheptadecanoyl-sn-glycerol 3-phosphate  (cytosol_0)
   Genes: unknown gene

77. anteisoheptadecanoyl-Diacylglycerol kinase, EC 2.7.1.107
   ATP + 1,2-Dianteisoheptadecanoyl-sn-glycerol <-> ADP + 1,2-dianteisoheptadecanoyl-sn-glycerol 3-phosphate  (cytosol_0)
   Genes: fig|550672.3.peg.4123

78. anteisoheptadecanoyl-phosphatidate cytidylyltransferase, EC 2.7.7.41
   CTP + 1,2-dianteisoheptadecanoyl-sn-glycerol 3-phosphate <-> PPi + H+ + CDP-1,2-dianteisoheptadecanoylglycerol  (cytosol_0)
   Genes: (fig|550672.3.peg.904) or (fig|550672.3.peg.4446)

79. anteisoheptadecanoyl-CDPdiacylglycerol-serine O-phosphatidyltransferase, EC 2.7.8.8
   L-Serine + CDP-1,2-dianteisoheptadecanoylglycerol -> CMP + 2 H+ + Dianteisoheptadecanoylphosphatidylserine  (cytosol_0)
   Genes: fig|550672.3.peg.2321

80. anteisoheptadecanoyl-phosphatidylserine decarboxylase, EC 4.1.1.65
   2 H+ + Dianteisoheptadecanoylphosphatidylserine <-> CO2 + Dianteisoheptadecanoylphosphatidylethanolamine  (cytosol_0)
   Genes: fig|550672.3.peg.4512

81. anteisoheptadecanoyl-CDPdiacylglycerol:sn-glycerol-3-phosphate 3-phosphatidyltransferase, EC 2.7.8.5
   Glycerol-3-phosphate + CDP-1,2-dianteisoheptadecanoylglycerol <-> CMP + Dianteisoheptadecanoylphosphatidylglycerophosphate  (cytosol_0)
   Genes: (fig|550672.3.peg.903) or (fig|550672.3.peg.1653)

82. anteisoheptadecanoyl-Phosphatidylglycerophosphate phosphohydrolase, EC 3.1.3.27
   H2O + Dianteisoheptadecanoylphosphatidylglycerophosphate -> Phosphate + H+ + Dianteisoheptadecanoylphosphatidylglycerol  (cytosol_0)
   Genes: (fig|550672.3.peg.435) or (fig|550672.3.peg.759)

83. 12-methyl-tetra-decanoyl-ACP:[acyl-carrier-protein] transferase, EC 2.3.1.0
   CoA + 2 H+ + 12-methyl-tetra-decanoyl-ACP <-> fa4coa + ACP  (cytosol_0)
   Genes: fig|550672.3.peg.1370

84. 12-methyl-tridecanoyl-ACP:[acyl-carrier-protein] transferase, EC 2.3.1.0
   CoA + 2 H+ + 12-methyl-tridecanoyl-ACP <-> fa1coa + ACP  (cytosol_0)
   Genes: fig|550672.3.peg.1370

85. isotetradecanoyl-glycerol-3-phosphate O-acyltransferase, EC 2.3.1.15
   Glycerol-3-phosphate + fa1coa -> CoA + 1-isotetradecanoyl-sn-glycerol 3-phosphate  (cytosol_0)
   Genes: fig|550672.3.peg.4122

86. 15-methyl-hexa-decanoyl-ACP:[acyl-carrier-protein] transferase, EC 2.3.1.0
   CoA + 2 H+ + 15-methyl-hexa-decanoyl-ACP <-> fa11coa + ACP  (cytosol_0)
   Genes: fig|550672.3.peg.1370

87. 3-methylbutanoyl-CoA:[acyl-carrier-protein] transferase, EC 2.3.1.0
   Isovaleryl-CoA + ACP <-> CoA + H+ + isovaleryl-ACP  (cytosol_0)
   Genes: fig|550672.3.peg.1370

88. 3-methylbutanoyl-ACP:malonyl-[acyl-carrier-protein] C-acyltransferase (decarboxylating), EC 2.3.1.0
   Malonyl-acyl-carrierprotein- + isovaleryl-ACP -> CO2 + ACP + 5-methyl-3-oxo-hexanoyl-ACP  (cytosol_0)
   Genes: (fig|550672.3.peg.1369) and (fig|550672.3.peg.1373)

89. fatty-acyl-ACP synthase (n-C14:0ACP), mitochondrial
   H2O + 2 NADP + CO2 + Myristoyl-ACP + ACP -> 2 NADPH + 2 H+ + Dodecanoyl-ACP + Malonyl-acyl-carrierprotein-  (cytosol_0)
   Genes: unknown gene

90. glycerol-3-phosphate acyltransferase (C12:0), EC 2.3.1.15
   Glycerol-3-phosphate + Dodecanoyl-ACP -> ACP + 1-dodecanoyl-sn-glycerol 3-phosphate  (cytosol_0)
   Genes: fig|550672.3.peg.4122

91. 7-methyl-octanoyl-ACP:malonyl-[acyl-carrier-protein] C-acyltransferase (decarboxylating), EC 2.3.1.0
   Malonyl-acyl-carrierprotein- + 7-methyl-octanoyl-ACP -> CO2 + ACP + 9-methyl-3-oxo-decanoyl-ACP  (cytosol_0)
   Genes: (fig|550672.3.peg.1373) and (fig|550672.3.peg.1369)

92. 9-methyl-3-oxo-decanoyl-ACP:NADP+ oxidoreductase, EC 1.1.1.0
   NADPH + H+ + 9-methyl-3-oxo-decanoyl-ACP <-> NADP + 9-methyl-3-hydroxy-decanoyl-ACP  (cytosol_0)
   Genes: fig|550672.3.peg.1371

93. 9-methyl-3-hydroxy-decanoyl-ACP hydro-lyase, EC 4.2.1.0
   9-methyl-3-hydroxy-decanoyl-ACP -> H2O + 9-methyl-trans-dec-2-enoyl-ACP  (cytosol_0)
   Genes: unknown gene

94. 9-methyl-trans-dec-2-enoyl-ACP:NAD+ oxidoreductase (A-specific), EC 1.3.1.0
   NADH + H+ + 9-methyl-trans-dec-2-enoyl-ACP -> NAD + 9-methyl-decanoyl-ACP  (cytosol_0)
   Genes: fig|550672.3.peg.772

95. 9-methyl-decanoyl-ACP:malonyl-[acyl-carrier-protein] C-acyltransferase (decarboxylating), EC 2.3.1.0
   Malonyl-acyl-carrierprotein- + 9-methyl-decanoyl-ACP -> CO2 + ACP + 11-methyl-3-oxo-dodecanoyl-ACP  (cytosol_0)
   Genes: (fig|550672.3.peg.1369) and (fig|550672.3.peg.1373)

96. 11-methyl-3-oxo-dodecanoyl-ACP:NADP+ oxidoreductase, EC 1.1.1.0
   NADPH + H+ + 11-methyl-3-oxo-dodecanoyl-ACP <-> NADP + 11-methyl-3-hydroxy-dodecanoyl-ACP  (cytosol_0)
   Genes: fig|550672.3.peg.1371

97. 11-methyl-3-hydroxy-dodecanoyl-ACP hydro-lyase, EC 4.2.1.0
   11-methyl-3-hydroxy-dodecanoyl-ACP -> H2O + 11-methyl-trans-dodec-2-enoyl-ACP  (cytosol_0)
   Genes: unknown gene

98. 11-methyl-trans-dodec-2-enoyl-ACP:NAD+ oxidoreductase (A-specific), EC 1.3.1.0
   NADH + H+ + 11-methyl-trans-dodec-2-enoyl-ACP -> NAD + 11-methyl-dodecanoyl-ACP  (cytosol_0)
   Genes: fig|550672.3.peg.772

99. 11-methyl-dodecanoyl-ACP:malonyl-[acyl-carrier-protein] C-acyltransferase (decarboxylating), EC 2.3.1.0
   Malonyl-acyl-carrierprotein- + 11-methyl-dodecanoyl-ACP -> CO2 + ACP + 13-methyl-3-oxo-tetra-decanoyl-ACP  (cytosol_0)
   Genes: (fig|550672.3.peg.1373) and (fig|550672.3.peg.1369)

100. 13-methyl-3-oxo-tetra-decanoyl-ACP:NADP+ oxidoreductase, EC 1.1.1.0
   NADPH + H+ + 13-methyl-3-oxo-tetra-decanoyl-ACP <-> NADP + 13-methyl-3-hydroxy-tetra-decanoyl-ACP  (cytosol_0)
   Genes: fig|550672.3.peg.1371

101. 13-methyl-3-hydroxy-tetra-decanoyl-ACP hydro-lyase, EC 4.2.1.0
   13-methyl-3-hydroxy-tetra-decanoyl-ACP -> H2O + 13-methyl-trans-tetra-dec-2-enoyl-ACP  (cytosol_0)
   Genes: unknown gene

102. 13-methyl-trans-tetra-dec-2-enoyl-ACP:NAD+ oxidoreductase (A-specific), EC 1.3.1.0
   NADH + H+ + 13-methyl-trans-tetra-dec-2-enoyl-ACP -> NAD + 13-methyl-tetra-decanoyl-ACP  (cytosol_0)
   Genes: fig|550672.3.peg.772

103. 13-methyl-tetra-decanoyl-ACP:malonyl-[acyl-carrier-protein] C-acyltransferase (decarboxylating), EC 2.3.1.0
   Malonyl-acyl-carrierprotein- + 13-methyl-tetra-decanoyl-ACP -> CO2 + ACP + 15-methyl-3-oxo-hexa-decanoyl-ACP  (cytosol_0)
   Genes: (fig|550672.3.peg.1369) and (fig|550672.3.peg.1373)

104. 15-methyl-3-oxo-hexa-decanoyl-ACP:NADP+ oxidoreductase, EC 1.1.1.0
   NADPH + H+ + 15-methyl-3-oxo-hexa-decanoyl-ACP <-> NADP + 15-methyl-3-hydroxy-hexa-decanoyl-ACP  (cytosol_0)
   Genes: fig|550672.3.peg.1371

105. 15-methyl-3-hydroxy-hexa-decanoyl-ACP hydro-lyase, EC 4.2.1.0
   15-methyl-3-hydroxy-hexa-decanoyl-ACP -> H2O + 15-methyl-trans-hexa-dec-2-enoyl-ACP  (cytosol_0)
   Genes: unknown gene

106. 15-methyl-trans-hexa-dec-2-enoyl-ACP:NAD+ oxidoreductase (A-specific), EC 1.3.1.0
   NADH + H+ + 15-methyl-trans-hexa-dec-2-enoyl-ACP -> NAD + 15-methyl-hexa-decanoyl-ACP  (cytosol_0)
   Genes: fig|550672.3.peg.772

107. 6-methyl-octanoyl-ACP:malonyl-[acyl-carrier-protein] C-acyltransferase (decarboxylating), EC 2.3.1.0
   Malonyl-acyl-carrierprotein- + 6-methyl-octanoyl-ACP -> CO2 + ACP + 8-methyl-3-oxo-decanoyl-ACP  (cytosol_0)
   Genes: (fig|550672.3.peg.1373) and (fig|550672.3.peg.1369)

108. 8-methyl-3-oxo-decanoyl-ACP:NADP+ oxidoreductase, EC 1.1.1.0
   NADPH + H+ + 8-methyl-3-oxo-decanoyl-ACP <-> NADP + 8-methyl-3-hydroxy-decanoyl-ACP  (cytosol_0)
   Genes: fig|550672.3.peg.1371

109. 8-methyl-3-hydroxy-decanoyl-ACP hydro-lyase, EC 4.2.1.0
   8-methyl-3-hydroxy-decanoyl-ACP -> H2O + 8-methyl-trans-dec-2-enoyl-ACP  (cytosol_0)
   Genes: unknown gene

110. 8-methyl-trans-dec-2-enoyl-ACP:NAD+ oxidoreductase (A-specific), EC 1.3.1.0
   NADH + H+ + 8-methyl-trans-dec-2-enoyl-ACP -> NAD + 8-methyl-decanoyl-ACP  (cytosol_0)
   Genes: fig|550672.3.peg.772

111. 8-methyl-decanoyl-ACP:malonyl-[acyl-carrier-protein] C-acyltransferase (decarboxylating), EC 2.3.1.0
   Malonyl-acyl-carrierprotein- + 8-methyl-decanoyl-ACP -> CO2 + ACP + 10-methyl-3-oxo-dodecanoyl-ACP  (cytosol_0)
   Genes: (fig|550672.3.peg.1373) and (fig|550672.3.peg.1369)

112. 10-methyl-3-oxo-dodecanoyl-ACP:NADP+ oxidoreductase, EC 1.1.1.0
   NADPH + H+ + 10-methyl-3-oxo-dodecanoyl-ACP <-> NADP + 10-methyl-3-hydroxy-dodecanoyl-ACP  (cytosol_0)
   Genes: fig|550672.3.peg.1371

113. 10-methyl-3-hydroxy-dodecanoyl-ACP hydro-lyase, EC 4.2.1.0
   10-methyl-3-hydroxy-dodecanoyl-ACP -> H2O + 10-methyl-trans-dodec-2-enoyl-ACP  (cytosol_0)
   Genes: unknown gene

114. 10-methyl-trans-dodec-2-enoyl-ACP:NAD+ oxidoreductase (A-specific), EC 1.3.1.0
   NADH + H+ + 10-methyl-trans-dodec-2-enoyl-ACP -> NAD + 10-methyl-dodecanoyl-ACP  (cytosol_0)
   Genes: fig|550672.3.peg.772

115. 10-methyl-dodecanoyl-ACP:malonyl-[acyl-carrier-protein] C-acyltransferase (decarboxylating), EC 2.3.1.0
   Malonyl-acyl-carrierprotein- + 10-methyl-dodecanoyl-ACP -> CO2 + ACP + 12-methyl-3-oxo-tetra-decanoyl-ACP  (cytosol_0)
   Genes: (fig|550672.3.peg.1373) and (fig|550672.3.peg.1369)

116. 12-methyl-3-oxo-tetra-decanoyl-ACP:NADP+ oxidoreductase, EC 1.1.1.0
   NADPH + H+ + 12-methyl-3-oxo-tetra-decanoyl-ACP <-> NADP + 12-methyl-3-hydroxy-tetra-decanoyl-ACP  (cytosol_0)
   Genes: fig|550672.3.peg.1371

117. 12-methyl-3-hydroxy-tetra-decanoyl-ACP hydro-lyase, EC 4.2.1.0
   12-methyl-3-hydroxy-tetra-decanoyl-ACP -> H2O + 12-methyl-trans-tetra-dec-2-enoyl-ACP  (cytosol_0)
   Genes: unknown gene

118. 12-methyl-trans-tetra-dec-2-enoyl-ACP:NAD+ oxidoreductase (A-specific), EC 1.3.1.0
   NADH + H+ + 12-methyl-trans-tetra-dec-2-enoyl-ACP -> NAD + 12-methyl-tetra-decanoyl-ACP  (cytosol_0)
   Genes: fig|550672.3.peg.772

119. 12-methyl-tetra-decanoyl-ACP:malonyl-[acyl-carrier-protein] C-acyltransferase (decarboxylating), EC 2.3.1.0
   Malonyl-acyl-carrierprotein- + 12-methyl-tetra-decanoyl-ACP -> CO2 + ACP + 14-methyl-3-oxo-hexa-decanoyl-ACP  (cytosol_0)
   Genes: (fig|550672.3.peg.1369) and (fig|550672.3.peg.1373)

120. 14-methyl-3-oxo-hexa-decanoyl-ACP:NADP+ oxidoreductase, EC 1.1.1.0
   NADPH + H+ + 14-methyl-3-oxo-hexa-decanoyl-ACP <-> NADP + 14-methyl-3-hydroxy-hexa-decanoyl-ACP  (cytosol_0)
   Genes: fig|550672.3.peg.1371

121. 14-methyl-3-hydroxy-hexa-decanoyl-ACP hydro-lyase, EC 4.2.1.0
   14-methyl-3-hydroxy-hexa-decanoyl-ACP -> H2O + 14-methyl-trans-hexa-dec-2-enoyl-ACP  (cytosol_0)
   Genes: unknown gene

122. 14-methyl-trans-hexa-dec-2-enoyl-ACP:NAD+ oxidoreductase (A-specific), EC 1.3.1.0
   NADH + H+ + 14-methyl-trans-hexa-dec-2-enoyl-ACP -> NAD + 14-methyl-hexa-decanoyl-ACP  (cytosol_0)
   Genes: fig|550672.3.peg.772

123. 4-methyl-pentanoyl-ACP:malonyl-[acyl-carrier-protein] C-acyltransferase (decarboxylating), EC 2.3.1.0
   Malonyl-acyl-carrierprotein- + 4-methyl-pentanoyl-ACP -> CO2 + ACP + 6-methyl-3-oxo-heptanoyl-ACP  (cytosol_0)
   Genes: (fig|550672.3.peg.1373) and (fig|550672.3.peg.1369)

124. 6-methyl-3-oxo-heptanoyl-ACP:NADP+ oxidoreductase, EC 1.1.1.0
   NADPH + H+ + 6-methyl-3-oxo-heptanoyl-ACP <-> NADP + 6-methyl-3-hydroxy-heptanoyl-ACP  (cytosol_0)
   Genes: fig|550672.3.peg.1371

125. 6-methyl-heptanoyl-ACP:malonyl-[acyl-carrier-protein] C-acyltransferase (decarboxylating), EC 2.3.1.0
   Malonyl-acyl-carrierprotein- + 6-methyl-heptanoyl-ACP -> CO2 + ACP + 8-methyl-3-oxo-nonanoyl-ACP  (cytosol_0)
   Genes: (fig|550672.3.peg.1369) and (fig|550672.3.peg.1373)

126. 8-methyl-3-oxo-nonanoyl-ACP:NADP+ oxidoreductase, EC 1.1.1.0
   NADPH + H+ + 8-methyl-3-oxo-nonanoyl-ACP <-> NADP + 8-methyl-3-hydroxy-nonanoyl-ACP  (cytosol_0)
   Genes: fig|550672.3.peg.1371

127. 12-methyl-tridecanoyl-ACP:malonyl-[acyl-carrier-protein] C-acyltransferase (decarboxylating), EC 2.3.1.0
   Malonyl-acyl-carrierprotein- + 12-methyl-tridecanoyl-ACP -> CO2 + ACP + 14-methyl-3-oxo-pentadecanoyl-ACP  (cytosol_0)
   Genes: (fig|550672.3.peg.1373) and (fig|550672.3.peg.1369)

128. 14-methyl-3-oxo-pentadecanoyl-ACP:NADP+ oxidoreductase, EC 1.1.1.0
   NADPH + H+ + 14-methyl-3-oxo-pentadecanoyl-ACP <-> NADP + 14-methyl-3-hydroxy-pentadecanoyl-ACP  (cytosol_0)
   Genes: fig|550672.3.peg.1371

129. 5-methyl-hexanoyl-ACP:malonyl-[acyl-carrier-protein] C-acyltransferase (decarboxylating), EC 2.3.1.0
   Malonyl-acyl-carrierprotein- + 5-methyl-hexanoyl-ACP -> CO2 + ACP + 7-methyl-3-oxo-octanoyl-ACP  (cytosol_0)
   Genes: (fig|550672.3.peg.1373) and (fig|550672.3.peg.1369)